glycogen biosynthesis I (from ADP-D-Glucose) in Nostoc punctiforme
Subsystem of Nostoc-punctiforme (paromita98/RECONSTRUCTION-OF-GENOME-SCALE-METABOLIC-MODEL), a genome-scale metabolic model of Nostoc punctiforme. It holds 10 reactions and 3 genes.

reaction | equation | compartment | EC | gene rule | PMID
ATP:alpha-D-glucose-1-phosphate adenylyltransferase | ATP + Glucose-1-phosphate <-> PPi + ADPglucose | cytosol | 2.7.7.27 | NC_010628_1_7528732_7527446 | -
glycogen synthase (ADPGlc) | ADPglucose + glycogen(n-1) -> ADP + Glycogen | cytosol | 2.4.1.21 | NC_010628_1_4795238_4796545 | -
1,4-alpha-glucan branching enzyme | Amylose <-> Glycogen | cytosol | 2.4.1.18 | NC_010628_1_216884_214650 | -
alpha-D-Glucose 1-phosphate 1,6-phosphomutase | Glucose-1-phosphate <-> D-glucose-6-phosphate | cytosol | 5.4.2.2, 2.7.5.1 | - | -
D-Ribose 1,5-phosphomutase | Ribose 1-phosphate <-> ribose-5-phosphate | cytosol | 5.4.2.2, 2.7.5.1 | - | -
alpha-D-Hexose 1-phosphate 1,6-phosphomutase | alpha-D-Hexose 1-phosphate <-> alpha-D-Hexose 6-phosphate | cytosol | 5.4.2.2, 2.7.5.1 | - | -
1,4-alpha-glucan branching enzyme (glycogen -> bglycogen) | branching glycogen -> Glycogen | cytosol | 2.4.1.18 | NC_010628_1_216884_214650 | -
alpha-D-glucose 1,6-phosphomutase | Glucose-1-phosphate <-> beta-D-Glucose 6-phosphate | cytosol | 5.4.2.2, 2.7.5.1 | - | -
D-Ribose 1,5-phosphomutase | Ribose 1-phosphate <-> alpha-D-Ribose 5-phosphate | cytosol | 5.4.2.2, 2.7.5.1 | - | -
rxn90051_c0 | H2O + 4 ATP + 4 Glucose-1-phosphate -> 4 PPi + 4 ADP + glycogen(n-1) | cytosol | 2.4.1.21 | NC_010628_1_4795238_4796545 | -